A KEGG organism pathway
Organism: Dehalococcoides mccartyi DCMB5 (Prokaryotes > Bacteria > Chloroflexota > Dehalococcoides)
Derived from the reference map by orthology, which does not show that the pathway is active here.

Genes:
rpoB (dcmb_611): DNA-directed RNA polymerase subunit beta [K03043; EC 2.7.7.6]
rpoC (dcmb_612): DNA-directed RNA polymerase subunit beta' [K03046; EC 2.7.7.6]
rpoA (dcmb_512): DNA-directed RNA polymerase alpha subunit [K03040; EC 2.7.7.6]

This pathway is RNA polymerase - Dehalococcoides mccartyi DCMB5.
KEGG pathway dmd03020
Class: Genetic Information Processing > Transcription
